KBase model GCF_000196455.1: Methane metabolism
Organism: Acetoanaerobium sticklandii
3 reactions and 4 genes.
The model file names no subsystems; reactions are grouped by the subsystem or pathway that their identifiers have in BiGG, VMH, KEGG or MetaCyc, so a group may be only a fragment of its pathway.

reaction | equation | compartment | EC | gene rule | PMID
rxn00545_c0: ATP:D-fructose-6-phosphate 1-phosphotransferase | ATP + D-fructose-6-phosphate ⇌ ADP + H+ + D-fructose-1,6-bisphosphate | cytosol | 2.7.1.11 | CLOST_RS08355 | -
rxn00549_c0: D-Fructose-1,6-bisphosphate 1-phosphohydrolase | H2O + D-fructose-1,6-bisphosphate → Phosphate + D-fructose-6-phosphate | cytosol | 3.1.3.11 | CLOST_RS10770 and CLOST_RS10765 | -
rxn00786_c0: D-fructose-1,6-bisphosphate D-glyceraldehyde-3-phosphate-lyase (glycerone-phosphate-forming) | D-fructose-1,6-bisphosphate ⇌ Glycerone-phosphate + Glyceraldehyde3-phosphate | cytosol | 4.1.2.13 | CLOST_RS06150 | -